One subsystem of tarmodssss (hongzhonglu/AlphaGEM), a genome-scale metabolic model of Saccharomyces cerevisiae S288C: 306 reactions and 16 genes (part 2 of 2).

reaction | equation | compartment | EC | gene rule | PMID
PE (1-18:0, 2-18:1) diacylglycerol (1-18:0, 2-18:1) acyltransferase, ER membrane | diglyceride (1-18:0, 2-18:1) + phosphatidylethanolamine (1-18:0, 2-18:1) ⇌ triglyceride (1-18:0, 2-18:1, 3-18:1) + 1-acylglycerophosphoethanolamine (18:0) | erm | 2.3.1.158 | O94680 | 22345606
PE (1-18:1, 2-18:1) diacylglycerol (1-18:0, 2-18:1) acyltransferase, ER membrane | diglyceride (1-18:0, 2-18:1) + phosphatidylethanolamine (1-18:1, 2-18:1) ⇌ triglyceride (1-18:0, 2-18:1, 3-18:1) + 1-acylglycerophosphoethanolamine (18:1) | erm | 2.3.1.158 | O94680 | 22345606
PC (1-16:0, 2-18:1) diacylglycerol (1-18:0, 2-18:1) acyltransferase, ER membrane | diglyceride (1-18:0, 2-18:1) + phosphatidylcholine (1-16:0, 2-18:1) ⇌ triglyceride (1-18:0, 2-18:1, 3-18:1) + 1-acylglycerophosphocholine (16:0) | erm | 2.3.1.158 | O94680 | 22345606
PC (1-16:1, 2-18:1) diacylglycerol (1-18:0, 2-18:1) acyltransferase, ER membrane | diglyceride (1-18:0, 2-18:1) + phosphatidylcholine (1-16:1, 2-18:1) ⇌ triglyceride (1-18:0, 2-18:1, 3-18:1) + 1-acylglycerophosphocholine (16:1) | erm | 2.3.1.158 | O94680 | 22345606
PC (1-18:0, 2-18:1) diacylglycerol (1-18:0, 2-18:1) acyltransferase, ER membrane | diglyceride (1-18:0, 2-18:1) + phosphatidylcholine (1-18:0, 2-18:1) ⇌ triglyceride (1-18:0, 2-18:1, 3-18:1) + 1-acylglycerophosphocholine (18:0) | erm | 2.3.1.158 | O94680 | 22345606
PC (1-18:0, 2-16:1) diacylglycerol (1-18:1, 2-18:1) acyltransferase, ER membrane | diglyceride (1-18:1, 2-18:1) + phosphatidylcholine (1-18:0, 2-16:1) ⇌ triglyceride (1-18:1, 2-18:1, 3-16:1) + 1-acylglycerophosphocholine (18:0) | erm | 2.3.1.158 | O94680 | 22345606
PE (1-16:0, 2-16:1) diacylglycerol (1-18:1, 2-18:1) acyltransferase, ER membrane | diglyceride (1-18:1, 2-18:1) + phosphatidylethanolamine (1-16:0, 2-16:1) ⇌ triglyceride (1-18:1, 2-18:1, 3-16:1) + 1-acylglycerophosphoethanolamine (16:0) | erm | 2.3.1.158 | O94680 | 22345606
PE (1-16:1, 2-16:1) diacylglycerol (1-18:1, 2-18:1) acyltransferase, ER membrane | diglyceride (1-18:1, 2-18:1) + phosphatidylethanolamine (1-16:1, 2-16:1) ⇌ triglyceride (1-18:1, 2-18:1, 3-16:1) + 1-acylglycerophosphoethanolamine (16:1) | erm | 2.3.1.158 | O94680 | 22345606
PE (1-18:0, 2-16:1) diacylglycerol (1-18:1, 2-18:1) acyltransferase, ER membrane | diglyceride (1-18:1, 2-18:1) + phosphatidylethanolamine (1-18:0, 2-16:1) ⇌ triglyceride (1-18:1, 2-18:1, 3-16:1) + 1-acylglycerophosphoethanolamine (18:0) | erm | 2.3.1.158 | O94680 | 22345606
PE (1-18:1, 2-16:1) diacylglycerol (1-18:1, 2-18:1) acyltransferase, ER membrane | diglyceride (1-18:1, 2-18:1) + phosphatidylethanolamine (1-18:1, 2-16:1) ⇌ triglyceride (1-18:1, 2-18:1, 3-16:1) + 1-acylglycerophosphoethanolamine (18:1) | erm | 2.3.1.158 | O94680 | 22345606
PC (1-16:0, 2-16:1) diacylglycerol (1-18:1, 2-18:1) acyltransferase, ER membrane | diglyceride (1-18:1, 2-18:1) + phosphatidylcholine (1-16:0, 2-16:1) ⇌ triglyceride (1-18:1, 2-18:1, 3-16:1) + 1-acylglycerophosphocholine (16:0) | erm | 2.3.1.158 | O94680 | 22345606
PC (1-16:1, 2-16:1) diacylglycerol (1-18:1, 2-18:1) acyltransferase, ER membrane | diglyceride (1-18:1, 2-18:1) + phosphatidylcholine (1-16:1, 2-16:1) ⇌ triglyceride (1-18:1, 2-18:1, 3-16:1) + 1-acylglycerophosphocholine (16:1) | erm | 2.3.1.158 | O94680 | 22345606
PC (1-18:1, 2-16:1) diacylglycerol (1-18:1, 2-18:1) acyltransferase, ER membrane | diglyceride (1-18:1, 2-18:1) + phosphatidylcholine (1-18:1, 2-16:1) ⇌ triglyceride (1-18:1, 2-18:1, 3-16:1) + 1-acylglycerophosphocholine (18:1) | erm | 2.3.1.158 | O94680 | 22345606
PC (1-18:1, 2-18:1) diacylglycerol (1-18:1, 2-18:1) acyltransferase, ER membrane | diglyceride (1-18:1, 2-18:1) + phosphatidylcholine (1-18:1, 2-18:1) ⇌ triglyceride (1-18:1, 2-18:1, 3-18:1) + 1-acylglycerophosphocholine (18:1) | erm | 2.3.1.158 | O94680 | 22345606
PE (1-16:0, 2-18:1) diacylglycerol (1-18:1, 2-18:1) acyltransferase, ER membrane | diglyceride (1-18:1, 2-18:1) + phosphatidylethanolamine (1-16:0, 2-18:1) ⇌ triglyceride (1-18:1, 2-18:1, 3-18:1) + 1-acylglycerophosphoethanolamine (16:0) | erm | 2.3.1.158 | O94680 | 22345606
PE (1-16:1, 2-18:1) diacylglycerol (1-18:1, 2-18:1) acyltransferase, ER membrane | diglyceride (1-18:1, 2-18:1) + phosphatidylethanolamine (1-16:1, 2-18:1) ⇌ triglyceride (1-18:1, 2-18:1, 3-18:1) + 1-acylglycerophosphoethanolamine (16:1) | erm | 2.3.1.158 | O94680 | 22345606
PE (1-18:0, 2-18:1) diacylglycerol (1-18:1, 2-18:1) acyltransferase, ER membrane | diglyceride (1-18:1, 2-18:1) + phosphatidylethanolamine (1-18:0, 2-18:1) ⇌ triglyceride (1-18:1, 2-18:1, 3-18:1) + 1-acylglycerophosphoethanolamine (18:0) | erm | 2.3.1.158 | O94680 | 22345606
PE (1-18:1, 2-18:1) diacylglycerol (1-18:1, 2-18:1) acyltransferase, ER membrane | diglyceride (1-18:1, 2-18:1) + phosphatidylethanolamine (1-18:1, 2-18:1) ⇌ triglyceride (1-18:1, 2-18:1, 3-18:1) + 1-acylglycerophosphoethanolamine (18:1) | erm | 2.3.1.158 | O94680 | 22345606
PC (1-16:0, 2-18:1) diacylglycerol (1-18:1, 2-18:1) acyltransferase, ER membrane | diglyceride (1-18:1, 2-18:1) + phosphatidylcholine (1-16:0, 2-18:1) ⇌ triglyceride (1-18:1, 2-18:1, 3-18:1) + 1-acylglycerophosphocholine (16:0) | erm | 2.3.1.158 | O94680 | 22345606
PC (1-16:1, 2-18:1) diacylglycerol (1-18:1, 2-18:1) acyltransferase, ER membrane | diglyceride (1-18:1, 2-18:1) + phosphatidylcholine (1-16:1, 2-18:1) ⇌ triglyceride (1-18:1, 2-18:1, 3-18:1) + 1-acylglycerophosphocholine (16:1) | erm | 2.3.1.158 | O94680 | 22345606
PC (1-18:0, 2-18:1) diacylglycerol (1-18:1, 2-18:1) acyltransferase, ER membrane | diglyceride (1-18:1, 2-18:1) + phosphatidylcholine (1-18:0, 2-18:1) ⇌ triglyceride (1-18:1, 2-18:1, 3-18:1) + 1-acylglycerophosphocholine (18:0) | erm | 2.3.1.158 | O94680 | 22345606
diacylglycerol acyltransferase (1-16:0, 2-18:1, 3-16:1), ER membrane | palmitoleoyl-CoA(4-) + diglyceride (1-16:0, 2-18:1) → CoA + triglyceride (1-16:0, 2-18:1, 3-16:1) | erm | 2.3.1.20, 2.3.1.22, 2.3.1.26 | Q10269 or O74850 | 22345606
diacylglycerol acyltransferase (1-16:1, 2-16:1, 3-16:1), ER membrane | palmitoleoyl-CoA(4-) + diglyceride (1-16:1, 2-16:1) → CoA + triglyceride (1-16:1, 2-16:1, 3-16:1) | erm | 2.3.1.20, 2.3.1.22, 2.3.1.26 | Q10269 or O74850 | 22345606
diacylglycerol acyltransferase (1-16:1, 2-18:1, 3-16:1), ER membrane | palmitoleoyl-CoA(4-) + diglyceride (1-16:1, 2-18:1) → CoA + triglyceride (1-16:1, 2-18:1, 3-16:1) | erm | 2.3.1.20, 2.3.1.22, 2.3.1.26 | Q10269 or O74850 | 22345606
diacylglycerol acyltransferase (1-18:0, 2-16:1, 3-16:1), ER membrane | palmitoleoyl-CoA(4-) + diglyceride (1-18:0, 2-16:1) → CoA + triglyceride (1-18:0, 2-16:1, 3-16:1) | erm | 2.3.1.20, 2.3.1.22, 2.3.1.26 | Q10269 or O74850 | 22345606
diacylglycerol acyltransferase (1-18:0, 2-18:1, 3-16:1), ER membrane | palmitoleoyl-CoA(4-) + diglyceride (1-18:0, 2-18:1) → CoA + triglyceride (1-18:0, 2-18:1, 3-16:1) | erm | 2.3.1.20, 2.3.1.22, 2.3.1.26 | Q10269 or O74850 | 22345606
diacylglycerol acyltransferase (1-18:1, 2-16:1, 3-16:1), ER membrane | palmitoleoyl-CoA(4-) + diglyceride (1-18:1, 2-16:1) → CoA + triglyceride (1-18:1, 2-16:1, 3-16:1) | erm | 2.3.1.20, 2.3.1.22, 2.3.1.26 | Q10269 or O74850 | 22345606
diacylglycerol acyltransferase (1-18:1, 2-18:1, 3-16:1), ER membrane | palmitoleoyl-CoA(4-) + diglyceride (1-18:1, 2-18:1) → CoA + triglyceride (1-18:1, 2-18:1, 3-16:1) | erm | 2.3.1.20, 2.3.1.22, 2.3.1.26 | Q10269 or O74850 | 22345606
diacylglycerol acyltransferase (1-16:0, 2-16:1, 3-18:0), ER membrane | stearoyl-CoA + diglyceride (1-16:0, 2-16:1) → CoA + triglyceride (1-16:0, 2-16:1, 3-18:0) | erm | 2.3.1.20, 2.3.1.22, 2.3.1.26 | Q10269 or O74850 | 22345606
diacylglycerol acyltransferase (1-16:0, 2-18:1, 3-18:0), ER membrane | stearoyl-CoA + diglyceride (1-16:0, 2-18:1) → CoA + triglyceride (1-16:0, 2-18:1, 3-18:0) | erm | 2.3.1.20, 2.3.1.22, 2.3.1.26 | Q10269 or O74850 | 22345606
diacylglycerol acyltransferase (1-16:1, 2-16:1, 3-18:0), ER membrane | stearoyl-CoA + diglyceride (1-16:1, 2-16:1) → CoA + triglyceride (1-16:1, 2-16:1, 3-18:0) | erm | 2.3.1.20, 2.3.1.22, 2.3.1.26 | Q10269 or O74850 | 22345606
diacylglycerol acyltransferase (1-16:1, 2-18:1, 3-18:0), ER membrane | stearoyl-CoA + diglyceride (1-16:1, 2-18:1) → CoA + triglyceride (1-16:1, 2-18:1, 3-18:0) | erm | 2.3.1.20, 2.3.1.22, 2.3.1.26 | Q10269 or O74850 | 22345606
diacylglycerol acyltransferase (1-18:0, 2-16:1, 3-18:0), ER membrane | stearoyl-CoA + diglyceride (1-18:0, 2-16:1) → CoA + triglyceride (1-18:0, 2-16:1, 3-18:0) | erm | 2.3.1.20, 2.3.1.22, 2.3.1.26 | Q10269 or O74850 | 22345606
diacylglycerol acyltransferase (1-18:0, 2-18:1, 3-18:0), ER membrane | stearoyl-CoA + diglyceride (1-18:0, 2-18:1) → CoA + triglyceride (1-18:0, 2-18:1, 3-18:0) | erm | 2.3.1.20, 2.3.1.22, 2.3.1.26 | Q10269 or O74850 | 22345606
diacylglycerol acyltransferase (1-18:1, 2-16:1, 3-18:0), ER membrane | stearoyl-CoA + diglyceride (1-18:1, 2-16:1) → CoA + triglyceride (1-18:1, 2-16:1, 3-18:0) | erm | 2.3.1.20, 2.3.1.22, 2.3.1.26 | Q10269 or O74850 | 22345606
diacylglycerol acyltransferase (1-18:1, 2-18:1, 3-18:0), ER membrane | stearoyl-CoA + diglyceride (1-18:1, 2-18:1) → CoA + triglyceride (1-18:1, 2-18:1, 3-18:0) | erm | 2.3.1.20, 2.3.1.22, 2.3.1.26 | Q10269 or O74850 | 22345606
diacylglycerol acyltransferase (1-16:0, 2-16:1, 3-18:1), ER membrane | oleoyl-CoA + diglyceride (1-16:0, 2-16:1) → CoA + triglyceride (1-16:0, 2-16:1, 3-18:1) | erm | 2.3.1.20, 2.3.1.22, 2.3.1.26 | Q10269 or O74850 | 22345606
diacylglycerol acyltransferase (1-16:0, 2-18:1, 3-18:1), ER membrane | oleoyl-CoA + diglyceride (1-16:0, 2-18:1) → CoA + triglyceride (1-16:0, 2-18:1, 3-18:1) | erm | 2.3.1.20, 2.3.1.22, 2.3.1.26 | Q10269 or O74850 | 22345606
diacylglycerol acyltransferase (1-16:1, 2-16:1, 3-18:1), ER membrane | oleoyl-CoA + diglyceride (1-16:1, 2-16:1) → CoA + triglyceride (1-16:1, 2-16:1, 3-18:1) | erm | 2.3.1.20, 2.3.1.22, 2.3.1.26 | Q10269 or O74850 | 22345606
diacylglycerol acyltransferase (1-16:1, 2-18:1, 3-18:1), ER membrane | oleoyl-CoA + diglyceride (1-16:1, 2-18:1) → CoA + triglyceride (1-16:1, 2-18:1, 3-18:1) | erm | 2.3.1.20, 2.3.1.22, 2.3.1.26 | Q10269 or O74850 | 22345606
diacylglycerol acyltransferase (1-18:0, 2-16:1, 3-18:1), ER membrane | oleoyl-CoA + diglyceride (1-18:0, 2-16:1) → CoA + triglyceride (1-18:0, 2-16:1, 3-18:1) | erm | 2.3.1.20, 2.3.1.22, 2.3.1.26 | Q10269 or O74850 | 22345606
diacylglycerol acyltransferase (1-18:0, 2-18:1, 3-18:1), ER membrane | oleoyl-CoA + diglyceride (1-18:0, 2-18:1) → CoA + triglyceride (1-18:0, 2-18:1, 3-18:1) | erm | 2.3.1.20, 2.3.1.22, 2.3.1.26 | Q10269 or O74850 | 22345606
diacylglycerol acyltransferase (1-18:1, 2-16:1, 3-18:1), ER membrane | oleoyl-CoA + diglyceride (1-18:1, 2-16:1) → CoA + triglyceride (1-18:1, 2-16:1, 3-18:1) | erm | 2.3.1.20, 2.3.1.22, 2.3.1.26 | Q10269 or O74850 | 22345606
diacylglycerol acyltransferase (1-18:1, 2-18:1, 3-18:1), ER membrane | oleoyl-CoA + diglyceride (1-18:1, 2-18:1) → CoA + triglyceride (1-18:1, 2-18:1, 3-18:1) | erm | 2.3.1.20, 2.3.1.22, 2.3.1.26 | Q10269 or O74850 | 22345606
lysoPA phosphatase (16:0), cytoplasm | H2O + 1-acyl-sn-glycerol 3-phosphate (16:0) → 2 H+ + phosphate + 1-monoglyceride (16:0) | cytosol | - | Q09893 | 22345606
lysoPA phosphatase (16:1), cytoplasm | H2O + 1-acyl-sn-glycerol 3-phosphate (16:1) → 2 H+ + phosphate + 1-monoglyceride (16:1) | cytosol | - | Q09893 | 22345606
lysoPA phosphatase (18:0), cytoplasm | H2O + 1-acyl-sn-glycerol 3-phosphate (18:0) → 2 H+ + phosphate + 1-monoglyceride (18:0) | cytosol | - | Q09893 | 22345606
lysoPA phosphatase (18:1), cytoplasm | H2O + 1-acyl-sn-glycerol 3-phosphate (18:1) → 2 H+ + phosphate + 1-monoglyceride (18:1) | cytosol | - | Q09893 | 22345606
lysoPA phosphatase (16:0), vacuolar membrane | H2O + 1-acyl-sn-glycerol 3-phosphate (16:0) → phosphate + 2 H+ + 1-monoglyceride (16:0) | vm | 3.1.3.4, 3.1.3.81 | Q9UUA6 | 22345606
lysoPA phosphatase (16:1), vacuolar membrane | H2O + 1-acyl-sn-glycerol 3-phosphate (16:1) → phosphate + 2 H+ + 1-monoglyceride (16:1) | vm | 3.1.3.4, 3.1.3.81 | Q9UUA6 | 22345606
lysoPA phosphatase (18:0), vacuolar membrane | H2O + 1-acyl-sn-glycerol 3-phosphate (18:0) → phosphate + 2 H+ + 1-monoglyceride (18:0) | vm | 3.1.3.4, 3.1.3.81 | Q9UUA6 | 22345606
lysoPA phosphatase (18:1), vacuolar membrane | H2O + 1-acyl-sn-glycerol 3-phosphate (18:1) → phosphate + 2 H+ + 1-monoglyceride (18:1) | vm | 3.1.3.4, 3.1.3.81 | Q9UUA6 | 22345606
MAG lipase (1-16:0), lipid particle | H2O + 1-monoglyceride (16:0) → H+ + palmitate + glycerol | lp | 3.1.1.23 | O94305 | 22345606
MAG lipase (1-18:0), lipid particle | H2O + 1-monoglyceride (18:0) → H+ + stearate + glycerol | lp | 3.1.1.23 | O94305 | 22345606
MAG lipase (1-18:1), lipid particle | H2O + 1-monoglyceride (18:1) → H+ + oleate + glycerol | lp | 3.1.1.23 | O94305 | 22345606
PC phospholipase A2 (1-16:0, 2-16:1), lipid particle | H2O + phosphatidylcholine (1-16:0, 2-16:1) → H+ + palmitoleate + 1-acylglycerophosphocholine (16:0) | lp | 3.1.1.3 | Q9Y7P3 | 22345606
PC phospholipase A2 (1-16:1, 2-16:1), lipid particle | H2O + phosphatidylcholine (1-16:1, 2-16:1) → H+ + palmitoleate + 1-acylglycerophosphocholine (16:1) | lp | 3.1.1.3 | Q9Y7P3 | 22345606
PC phospholipase A2 (1-18:0, 2-16:1), lipid particle | H2O + phosphatidylcholine (1-18:0, 2-16:1) → H+ + palmitoleate + 1-acylglycerophosphocholine (18:0) | lp | 3.1.1.3 | Q9Y7P3 | 22345606
PC phospholipase A2 (1-18:1, 2-16:1), lipid particle | H2O + phosphatidylcholine (1-18:1, 2-16:1) → H+ + palmitoleate + 1-acylglycerophosphocholine (18:1) | lp | 3.1.1.3 | Q9Y7P3 | 22345606
PC phospholipase A2 (1-16:0, 2-18:1), lipid particle | H2O + phosphatidylcholine (1-16:0, 2-18:1) → H+ + oleate + 1-acylglycerophosphocholine (16:0) | lp | 3.1.1.3 | Q9Y7P3 | 22345606
PC phospholipase A2 (1-16:1, 2-18:1), lipid particle | H2O + phosphatidylcholine (1-16:1, 2-18:1) → H+ + oleate + 1-acylglycerophosphocholine (16:1) | lp | 3.1.1.3 | Q9Y7P3 | 22345606
PC phospholipase A2 (1-18:0, 2-18:1), lipid particle | H2O + phosphatidylcholine (1-18:0, 2-18:1) → H+ + oleate + 1-acylglycerophosphocholine (18:0) | lp | 3.1.1.3 | Q9Y7P3 | 22345606
PC phospholipase A2 (1-18:1, 2-18:1), lipid particle | H2O + phosphatidylcholine (1-18:1, 2-18:1) → H+ + oleate + 1-acylglycerophosphocholine (18:1) | lp | 3.1.1.3 | Q9Y7P3 | 22345606
PE phospholipase A2 (1-16:0, 2-16:1), lipid particle | H2O + phosphatidylethanolamine (1-16:0, 2-16:1) → H+ + palmitoleate + 1-acylglycerophosphoethanolamine (16:0) | lp | 3.1.1.3 | Q9Y7P3 | 22345606
PE phospholipase A2 (1-16:1, 2-16:1), lipid particle | H2O + phosphatidylethanolamine (1-16:1, 2-16:1) → H+ + palmitoleate + 1-acylglycerophosphoethanolamine (16:1) | lp | 3.1.1.3 | Q9Y7P3 | 22345606
PE phospholipase A2 (1-18:0, 2-16:1), lipid particle | H2O + phosphatidylethanolamine (1-18:0, 2-16:1) → H+ + palmitoleate + 1-acylglycerophosphoethanolamine (18:0) | lp | 3.1.1.3 | Q9Y7P3 | 22345606
PE phospholipase A2 (1-18:1, 2-16:1), lipid particle | H2O + phosphatidylethanolamine (1-18:1, 2-16:1) → H+ + palmitoleate + 1-acylglycerophosphoethanolamine (18:1) | lp | 3.1.1.3 | Q9Y7P3 | 22345606
PE phospholipase A2 (1-16:0, 2-18:1), lipid particle | H2O + phosphatidylethanolamine (1-16:0, 2-18:1) → H+ + oleate + 1-acylglycerophosphoethanolamine (16:0) | lp | 3.1.1.3 | Q9Y7P3 | 22345606
PE phospholipase A2 (1-16:1, 2-18:1), lipid particle | H2O + phosphatidylethanolamine (1-16:1, 2-18:1) → H+ + oleate + 1-acylglycerophosphoethanolamine (16:1) | lp | 3.1.1.3 | Q9Y7P3 | 22345606
PE phospholipase A2 (1-18:0, 2-18:1), lipid particle | H2O + phosphatidylethanolamine (1-18:0, 2-18:1) → H+ + oleate + 1-acylglycerophosphoethanolamine (18:0) | lp | 3.1.1.3 | Q9Y7P3 | 22345606
PE phospholipase A2 (1-18:1, 2-18:1), lipid particle | H2O + phosphatidylethanolamine (1-18:1, 2-18:1) → H+ + oleate + 1-acylglycerophosphoethanolamine (18:1) | lp | 3.1.1.3 | Q9Y7P3 | 22345606
PA kinase (1-16:0, 2-16:1), Golgi membrane | phosphatidate (1-16:0, 2-16:1) + H+ + ATP ⇌ ADP + 1,2-diacylglycerol 3-diphosphate (1-16:0, 2-16:1) | gm | - | - | -
PA kinase (1-16:1, 2-16:1), Golgi membrane | phosphatidate (1-16:1, 2-16:1) + H+ + ATP ⇌ ADP + 1,2-diacylglycerol 3-diphosphate (1-16:1, 2-16:1) | gm | - | - | -
PA kinase (1-18:0, 2-16:1), Golgi membrane | phosphatidate (1-18:0, 2-16:1) + H+ + ATP ⇌ ADP + 1,2-diacylglycerol 3-diphosphate (1-18:0, 2-16:1) | gm | - | - | -
PA kinase (1-18:1, 2-16:1), Golgi membrane | phosphatidate (1-18:1, 2-16:1) + H+ + ATP ⇌ ADP + 1,2-diacylglycerol 3-diphosphate (1-18:1, 2-16:1) | gm | - | - | -
PA kinase (1-16:0, 2-18:1), Golgi membrane | phosphatidate (1-16:0, 2-18:1) + H+ + ATP ⇌ ADP + 1,2-diacylglycerol 3-diphosphate (1-16:0, 2-18:1) | gm | - | - | -
PA kinase (1-16:1, 2-18:1), Golgi membrane | phosphatidate (1-16:1, 2-18:1) + H+ + ATP ⇌ ADP + 1,2-diacylglycerol 3-diphosphate (1-16:1, 2-18:1) | gm | - | - | -
PA kinase (1-18:0, 2-18:1), Golgi membrane | phosphatidate (1-18:0, 2-18:1) + H+ + ATP ⇌ ADP + 1,2-diacylglycerol 3-diphosphate (1-18:0, 2-18:1) | gm | - | - | -
PA kinase (1-18:1, 2-18:1), Golgi membrane | phosphatidate (1-18:1, 2-18:1) + H+ + ATP ⇌ ADP + 1,2-diacylglycerol 3-diphosphate (1-18:1, 2-18:1) | gm | - | - | -
acyl-CoA:sn-glycerol-3-phosphate 1-O-acyltransferase | Acyl-CoA + 1-acyl-sn-glycerol 3-phosphate ⇌ CoA + 1,2-diacyl-sn-glycerol 3-phosphate | er | 2.3.1.51 | Q9US27 | -
Glycerol-2-phosphate phosphohydrolase | H2O + glycerol 2-phosphate(2-) → glycerol + phosphate | cytosol | 3.1.3.19 | - | -
PA phosphatase (1-16:0, 2-16:1), vacuolar membrane | phosphatidate (1-16:0, 2-16:1) + H2O → phosphate + diglyceride (1-16:0, 2-16:1) + 2 H+ | vm | 3.1.3.4, 3.1.3.81 | Q9UUA6 | 22345606
PA phosphatase (1-16:0, 2-18:1), vacuolar membrane | H2O + phosphatidate (1-16:0, 2-18:1) → phosphate + diglyceride (1-16:0, 2-18:1) + 2 H+ | vm | 3.1.3.4, 3.1.3.81 | Q9UUA6 | 22345606
PA phosphatase (1-16:1, 2-16:1), vacuolar membrane | H2O + phosphatidate (1-16:1, 2-16:1) → phosphate + diglyceride (1-16:1, 2-16:1) + 2 H+ | vm | 3.1.3.4, 3.1.3.81 | Q9UUA6 | 22345606
PA phosphatase (1-16:1, 2-18:1), vacuolar membrane | H2O + phosphatidate (1-16:1, 2-18:1) → phosphate + diglyceride (1-16:1, 2-18:1) + 2 H+ | vm | 3.1.3.4, 3.1.3.81 | Q9UUA6 | 22345606
PA phosphatase (1-18:0, 2-16:1), vacuolar membrane | H2O + phosphatidate (1-18:0, 2-16:1) → phosphate + diglyceride (1-18:0, 2-16:1) + 2 H+ | vm | 3.1.3.4, 3.1.3.81 | Q9UUA6 | 22345606
PA phosphatase (1-18:0, 2-18:1), vacuolar membrane | H2O + phosphatidate (1-18:0, 2-18:1) → phosphate + diglyceride (1-18:0, 2-18:1) + 2 H+ | vm | 3.1.3.4, 3.1.3.81 | Q9UUA6 | 22345606
PA phosphatase (1-18:1, 2-16:1), vacuolar membrane | H2O + phosphatidate (1-18:1, 2-16:1) → phosphate + diglyceride (1-18:1, 2-16:1) + 2 H+ | vm | 3.1.3.4, 3.1.3.81 | Q9UUA6 | 22345606
PA phosphatase (1-18:1, 2-18:1), vacuolar membrane | H2O + phosphatidate (1-18:1, 2-18:1) → phosphate + diglyceride (1-18:1, 2-18:1) + 2 H+ | vm | 3.1.3.4, 3.1.3.81 | Q9UUA6 | 22345606
diacylglycerol acyltransferase (1-16:0, 2-16:1, 3-16:0), lipid particle | palmitoyl-CoA + diglyceride (1-16:0, 2-16:1) → CoA + triglyceride (1-16:0, 2-16:1, 3-16:0) | lp | 2.3.1.20, 2.3.1.22 | O74850 | 22345606
TAG lipase (1-16:0, 2-16:1, 3-16:0), lipid particle | triglyceride (1-16:0, 2-16:1, 3-16:0) + H2O → H+ + palmitate + diglyceride (1-16:0, 2-16:1) | lp | 3.1.1.-, 3.1.1.3 | Q9Y7P3 or O13934 | 22345606
diacylglycerol acyltransferase (1-16:0, 2-16:1, 3-16:1), lipid particle | palmitoleoyl-CoA(4-) + diglyceride (1-16:0, 2-16:1) → CoA + triglyceride (1-16:0, 2-16:1, 3-16:1) | lp | 2.3.1.20, 2.3.1.22 | O74850 | 22345606
TAG lipase (1-16:0, 2-16:1, 3-16:1), lipid particle | triglyceride (1-16:0, 2-16:1, 3-16:1) + H2O → H+ + palmitoleate + diglyceride (1-16:0, 2-16:1) | lp | 3.1.1.-, 3.1.1.3 | Q9Y7P3 | 22345606
diacylglycerol acyltransferase (1-16:0, 2-16:1, 3-18:0), lipid particle | stearoyl-CoA + diglyceride (1-16:0, 2-16:1) → CoA + triglyceride (1-16:0, 2-16:1, 3-18:0) | lp | 2.3.1.20, 2.3.1.22 | O74850 | 22345606
TAG lipase (1-16:0, 2-16:1, 3-18:0), lipid particle | triglyceride (1-16:0, 2-16:1, 3-18:0) + H2O → H+ + stearate + diglyceride (1-16:0, 2-16:1) | lp | 3.1.1.-, 3.1.1.3 | Q9Y7P3 | 22345606
diacylglycerol acyltransferase (1-16:0, 2-16:1, 3-18:1), lipid particle | oleoyl-CoA + diglyceride (1-16:0, 2-16:1) → CoA + triglyceride (1-16:0, 2-16:1, 3-18:1) | lp | 2.3.1.20, 2.3.1.22 | O74850 | 22345606
TAG lipase (1-16:0, 2-16:1, 3-18:1), lipid particle | triglyceride (1-16:0, 2-16:1, 3-18:1) + H2O → H+ + oleate + diglyceride (1-16:0, 2-16:1) | lp | 3.1.1.-, 3.1.1.3 | Q9Y7P3 | 22345606
diacylglycerol acyltransferase (1-16:0, 2-18:1, 3-16:0), lipid particle | palmitoyl-CoA + diglyceride (1-16:0, 2-18:1) → CoA + triglyceride (1-16:0, 2-18:1, 3-16:0) | lp | 2.3.1.20, 2.3.1.22 | O74850 | 22345606
TAG lipase (1-16:0, 2-18:1, 3-16:0), lipid particle | triglyceride (1-16:0, 2-18:1, 3-16:0) + H2O → H+ + palmitate + diglyceride (1-16:0, 2-18:1) | lp | 3.1.1.-, 3.1.1.3 | Q9Y7P3 | 22345606
diacylglycerol acyltransferase (1-16:0, 2-18:1, 3-16:1), lipid particle | palmitoleoyl-CoA(4-) + diglyceride (1-16:0, 2-18:1) → CoA + triglyceride (1-16:0, 2-18:1, 3-16:1) | lp | 2.3.1.20, 2.3.1.22 | O74850 | 22345606
TAG lipase (1-16:0, 2-18:1, 3-16:1), lipid particle | triglyceride (1-16:0, 2-18:1, 3-16:1) + H2O → H+ + palmitoleate + diglyceride (1-16:0, 2-18:1) | lp | 3.1.1.-, 3.1.1.3 | Q9Y7P3 | 22345606
diacylglycerol acyltransferase (1-16:0, 2-18:1, 3-18:0), lipid particle | stearoyl-CoA + diglyceride (1-16:0, 2-18:1) → CoA + triglyceride (1-16:0, 2-18:1, 3-18:0) | lp | 2.3.1.20, 2.3.1.22 | O74850 | 22345606
TAG lipase (1-16:0, 2-18:1, 3-18:0), lipid particle | triglyceride (1-16:0, 2-18:1, 3-18:0) + H2O → H+ + stearate + diglyceride (1-16:0, 2-18:1) | lp | 3.1.1.-, 3.1.1.3 | Q9Y7P3 | 22345606
diacylglycerol acyltransferase (1-16:0, 2-18:1, 3-18:1), lipid particle | oleoyl-CoA + diglyceride (1-16:0, 2-18:1) → CoA + triglyceride (1-16:0, 2-18:1, 3-18:1) | lp | 2.3.1.20, 2.3.1.22 | O74850 | 22345606
TAG lipase (1-16:0, 2-18:1, 3-18:1), lipid particle | triglyceride (1-16:0, 2-18:1, 3-18:1) + H2O → H+ + oleate + diglyceride (1-16:0, 2-18:1) | lp | 3.1.1.-, 3.1.1.3 | Q9Y7P3 | 22345606
diacylglycerol acyltransferase (1-16:1, 2-16:1, 3-16:0), lipid particle | palmitoyl-CoA + diglyceride (1-16:1, 2-16:1) → CoA + triglyceride (1-16:1, 2-16:1, 3-16:0) | lp | 2.3.1.20, 2.3.1.22 | O74850 | 22345606
TAG lipase (1-16:1, 2-16:1, 3-16:0), lipid particle | triglyceride (1-16:1, 2-16:1, 3-16:0) + H2O → H+ + palmitate + diglyceride (1-16:1, 2-16:1) | lp | 3.1.1.-, 3.1.1.3 | Q9Y7P3 | 22345606
diacylglycerol acyltransferase (1-16:1, 2-16:1, 3-16:1), lipid particle | palmitoleoyl-CoA(4-) + diglyceride (1-16:1, 2-16:1) → CoA + triglyceride (1-16:1, 2-16:1, 3-16:1) | lp | 2.3.1.20, 2.3.1.22 | O74850 | 22345606
TAG lipase (1-16:1, 2-16:1, 3-16:1), lipid particle | triglyceride (1-16:1, 2-16:1, 3-16:1) + H2O → H+ + palmitoleate + diglyceride (1-16:1, 2-16:1) | lp | 3.1.1.-, 3.1.1.3 | Q9Y7P3 | 22345606
diacylglycerol acyltransferase (1-16:1, 2-16:1, 3-18:0), lipid particle | stearoyl-CoA + diglyceride (1-16:1, 2-16:1) → CoA + triglyceride (1-16:1, 2-16:1, 3-18:0) | lp | 2.3.1.20, 2.3.1.22 | O74850 | 22345606
TAG lipase (1-16:1, 2-16:1, 3-18:0), lipid particle | triglyceride (1-16:1, 2-16:1, 3-18:0) + H2O → H+ + stearate + diglyceride (1-16:1, 2-16:1) | lp | 3.1.1.-, 3.1.1.3 | Q9Y7P3 | 22345606
diacylglycerol acyltransferase (1-16:1, 2-16:1, 3-18:1), lipid particle | oleoyl-CoA + diglyceride (1-16:1, 2-16:1) → CoA + triglyceride (1-16:1, 2-16:1, 3-18:1) | lp | 2.3.1.20, 2.3.1.22 | O74850 | 22345606
TAG lipase (1-16:1, 2-16:1, 3-18:1), lipid particle | triglyceride (1-16:1, 2-16:1, 3-18:1) + H2O → H+ + oleate + diglyceride (1-16:1, 2-16:1) | lp | 3.1.1.-, 3.1.1.3 | Q9Y7P3 | 22345606
DAG lipase (1-16:1, 2-16:1), lipid particle | diglyceride (1-16:1, 2-16:1) + H2O → H+ + palmitoleate + 1-monoglyceride (16:1) | lp | 3.1.1.3 | O13934 | 22345606
MAG lipase (1-16:1), lipid particle | H2O + 1-monoglyceride (16:1) → H+ + palmitoleate + glycerol | lp | 3.1.1.23 | O94305 | 22345606
diacylglycerol acyltransferase (1-16:1, 2-18:1, 3-16:0), lipid particle | palmitoyl-CoA + diglyceride (1-16:1, 2-18:1) → CoA + triglyceride (1-16:1, 2-18:1, 3-16:0) | lp | 2.3.1.20, 2.3.1.22 | O74850 | 22345606
TAG lipase (1-16:1, 2-18:1, 3-16:0), lipid particle | triglyceride (1-16:1, 2-18:1, 3-16:0) + H2O → H+ + palmitate + diglyceride (1-16:1, 2-18:1) | lp | 3.1.1.-, 3.1.1.3 | Q9Y7P3 | 22345606
diacylglycerol acyltransferase (1-16:1, 2-18:1, 3-16:1), lipid particle | palmitoleoyl-CoA(4-) + diglyceride (1-16:1, 2-18:1) → CoA + triglyceride (1-16:1, 2-18:1, 3-16:1) | lp | 2.3.1.20, 2.3.1.22 | O74850 | 22345606
TAG lipase (1-16:1, 2-18:1, 3-16:1), lipid particle | triglyceride (1-16:1, 2-18:1, 3-16:1) + H2O → H+ + palmitoleate + diglyceride (1-16:1, 2-18:1) | lp | 3.1.1.-, 3.1.1.3 | Q9Y7P3 | 22345606
diacylglycerol acyltransferase (1-16:1, 2-18:1, 3-18:0), lipid particle | stearoyl-CoA + diglyceride (1-16:1, 2-18:1) → CoA + triglyceride (1-16:1, 2-18:1, 3-18:0) | lp | 2.3.1.20, 2.3.1.22 | O74850 | 22345606
TAG lipase (1-16:1, 2-18:1, 3-18:0), lipid particle | triglyceride (1-16:1, 2-18:1, 3-18:0) + H2O → H+ + stearate + diglyceride (1-16:1, 2-18:1) | lp | 3.1.1.-, 3.1.1.3 | Q9Y7P3 | 22345606
diacylglycerol acyltransferase (1-16:1, 2-18:1, 3-18:1), lipid particle | oleoyl-CoA + diglyceride (1-16:1, 2-18:1) → CoA + triglyceride (1-16:1, 2-18:1, 3-18:1) | lp | 2.3.1.20, 2.3.1.22 | O74850 | 22345606
TAG lipase (1-16:1, 2-18:1, 3-18:1), lipid particle | triglyceride (1-16:1, 2-18:1, 3-18:1) + H2O → H+ + oleate + diglyceride (1-16:1, 2-18:1) | lp | 3.1.1.-, 3.1.1.3 | Q9Y7P3 | 22345606
diacylglycerol acyltransferase (1-18:0, 2-16:1, 3-16:0), lipid particle | palmitoyl-CoA + diglyceride (1-18:0, 2-16:1) → CoA + triglyceride (1-18:0, 2-16:1, 3-16:0) | lp | 2.3.1.20, 2.3.1.22 | O74850 | 22345606
TAG lipase (1-18:0, 2-16:1, 3-16:0), lipid particle | triglyceride (1-18:0, 2-16:1, 3-16:0) + H2O → H+ + palmitate + diglyceride (1-18:0, 2-16:1) | lp | 3.1.1.-, 3.1.1.3 | Q9Y7P3 | 22345606
diacylglycerol acyltransferase (1-18:0, 2-16:1, 3-16:1), lipid particle | palmitoleoyl-CoA(4-) + diglyceride (1-18:0, 2-16:1) → CoA + triglyceride (1-18:0, 2-16:1, 3-16:1) | lp | 2.3.1.20, 2.3.1.22 | O74850 | 22345606
TAG lipase (1-18:0, 2-16:1, 3-16:1), lipid particle | triglyceride (1-18:0, 2-16:1, 3-16:1) + H2O → H+ + palmitoleate + diglyceride (1-18:0, 2-16:1) | lp | 3.1.1.-, 3.1.1.3 | Q9Y7P3 | 22345606
diacylglycerol acyltransferase (1-18:0, 2-16:1, 3-18:0), lipid particle | stearoyl-CoA + diglyceride (1-18:0, 2-16:1) → CoA + triglyceride (1-18:0, 2-16:1, 3-18:0) | lp | 2.3.1.20, 2.3.1.22 | O74850 | 22345606
TAG lipase (1-18:0, 2-16:1, 3-18:0), lipid particle | triglyceride (1-18:0, 2-16:1, 3-18:0) + H2O → H+ + stearate + diglyceride (1-18:0, 2-16:1) | lp | 3.1.1.-, 3.1.1.3 | Q9Y7P3 | 22345606
diacylglycerol acyltransferase (1-18:0, 2-16:1, 3-18:1), lipid particle | oleoyl-CoA + diglyceride (1-18:0, 2-16:1) → CoA + triglyceride (1-18:0, 2-16:1, 3-18:1) | lp | 2.3.1.20, 2.3.1.22 | O74850 | 22345606
TAG lipase (1-18:0, 2-16:1, 3-18:1), lipid particle | triglyceride (1-18:0, 2-16:1, 3-18:1) + H2O → H+ + oleate + diglyceride (1-18:0, 2-16:1) | lp | 3.1.1.-, 3.1.1.3 | Q9Y7P3 | 22345606
diacylglycerol acyltransferase (1-18:0, 2-18:1, 3-16:0), lipid particle | palmitoyl-CoA + diglyceride (1-18:0, 2-18:1) → CoA + triglyceride (1-18:0, 2-18:1, 3-16:0) | lp | 2.3.1.20, 2.3.1.22 | O74850 | 22345606
TAG lipase (1-18:0, 2-18:1, 3-16:0), lipid particle | triglyceride (1-18:0, 2-18:1, 3-16:0) + H2O → H+ + palmitate + diglyceride (1-18:0, 2-18:1) | lp | 3.1.1.-, 3.1.1.3 | Q9Y7P3 | 22345606
diacylglycerol acyltransferase (1-18:0, 2-18:1, 3-16:1), lipid particle | palmitoleoyl-CoA(4-) + diglyceride (1-18:0, 2-18:1) → CoA + triglyceride (1-18:0, 2-18:1, 3-16:1) | lp | 2.3.1.20, 2.3.1.22 | O74850 | 22345606
TAG lipase (1-18:0, 2-18:1, 3-16:1), lipid particle | triglyceride (1-18:0, 2-18:1, 3-16:1) + H2O → H+ + palmitoleate + diglyceride (1-18:0, 2-18:1) | lp | 3.1.1.-, 3.1.1.3 | Q9Y7P3 | 22345606
diacylglycerol acyltransferase (1-18:0, 2-18:1, 3-18:0), lipid particle | stearoyl-CoA + diglyceride (1-18:0, 2-18:1) → CoA + triglyceride (1-18:0, 2-18:1, 3-18:0) | lp | 2.3.1.20, 2.3.1.22 | O74850 | 22345606
TAG lipase (1-18:0, 2-18:1, 3-18:0), lipid particle | triglyceride (1-18:0, 2-18:1, 3-18:0) + H2O → H+ + stearate + diglyceride (1-18:0, 2-18:1) | lp | 3.1.1.-, 3.1.1.3 | Q9Y7P3 | 22345606
diacylglycerol acyltransferase (1-18:0, 2-18:1, 3-18:1), lipid particle | oleoyl-CoA + diglyceride (1-18:0, 2-18:1) → CoA + triglyceride (1-18:0, 2-18:1, 3-18:1) | lp | 2.3.1.20, 2.3.1.22 | O74850 | 22345606
TAG lipase (1-18:0, 2-18:1, 3-18:1), lipid particle | triglyceride (1-18:0, 2-18:1, 3-18:1) + H2O → H+ + oleate + diglyceride (1-18:0, 2-18:1) | lp | 3.1.1.-, 3.1.1.3 | Q9Y7P3 | 22345606
diacylglycerol acyltransferase (1-18:1, 2-16:1, 3-16:0), lipid particle | palmitoyl-CoA + diglyceride (1-18:1, 2-16:1) → CoA + triglyceride (1-18:1, 2-16:1, 3-16:0) | lp | 2.3.1.20, 2.3.1.22 | O74850 | 22345606
TAG lipase (1-18:1, 2-16:1, 3-16:0), lipid particle | triglyceride (1-18:1, 2-16:1, 3-16:0) + H2O → H+ + palmitate + diglyceride (1-18:1, 2-16:1) | lp | 3.1.1.-, 3.1.1.3 | Q9Y7P3 | 22345606
diacylglycerol acyltransferase (1-18:1, 2-16:1, 3-16:1), lipid particle | palmitoleoyl-CoA(4-) + diglyceride (1-18:1, 2-16:1) → CoA + triglyceride (1-18:1, 2-16:1, 3-16:1) | lp | 2.3.1.20, 2.3.1.22 | O74850 | 22345606
TAG lipase (1-18:1, 2-16:1, 3-16:1), lipid particle | triglyceride (1-18:1, 2-16:1, 3-16:1) + H2O → H+ + palmitoleate + diglyceride (1-18:1, 2-16:1) | lp | 3.1.1.-, 3.1.1.3 | Q9Y7P3 | 22345606
diacylglycerol acyltransferase (1-18:1, 2-16:1, 3-18:0), lipid particle | stearoyl-CoA + diglyceride (1-18:1, 2-16:1) → CoA + triglyceride (1-18:1, 2-16:1, 3-18:0) | lp | 2.3.1.20, 2.3.1.22 | O74850 | 22345606
TAG lipase (1-18:1, 2-16:1, 3-18:0), lipid particle | triglyceride (1-18:1, 2-16:1, 3-18:0) + H2O → H+ + stearate + diglyceride (1-18:1, 2-16:1) | lp | 3.1.1.-, 3.1.1.3 | Q9Y7P3 | 22345606
diacylglycerol acyltransferase (1-18:1, 2-16:1, 3-18:1), lipid particle | oleoyl-CoA + diglyceride (1-18:1, 2-16:1) → CoA + triglyceride (1-18:1, 2-16:1, 3-18:1) | lp | 2.3.1.20, 2.3.1.22 | O74850 | 22345606
TAG lipase (1-18:1, 2-16:1, 3-18:1), lipid particle | triglyceride (1-18:1, 2-16:1, 3-18:1) + H2O → H+ + oleate + diglyceride (1-18:1, 2-16:1) | lp | 3.1.1.-, 3.1.1.3 | Q9Y7P3 | 22345606
diacylglycerol acyltransferase (1-18:1, 2-18:1, 3-16:0), lipid particle | palmitoyl-CoA + diglyceride (1-18:1, 2-18:1) → CoA + triglyceride (1-18:1, 2-18:1, 3-16:0) | lp | 2.3.1.20, 2.3.1.22 | O74850 | 22345606
TAG lipase (1-18:1, 2-18:1, 3-16:0), lipid particle | triglyceride (1-18:1, 2-18:1, 3-16:0) + H2O → H+ + palmitate + diglyceride (1-18:1, 2-18:1) | lp | 3.1.1.-, 3.1.1.3 | Q9Y7P3 | 22345606
diacylglycerol acyltransferase (1-18:1, 2-18:1, 3-16:1), lipid particle | palmitoleoyl-CoA(4-) + diglyceride (1-18:1, 2-18:1) → CoA + triglyceride (1-18:1, 2-18:1, 3-16:1) | lp | 2.3.1.20, 2.3.1.22 | O74850 | 22345606
TAG lipase (1-18:1, 2-18:1, 3-16:1), lipid particle | triglyceride (1-18:1, 2-18:1, 3-16:1) + H2O → H+ + palmitoleate + diglyceride (1-18:1, 2-18:1) | lp | 3.1.1.-, 3.1.1.3 | Q9Y7P3 | 22345606
diacylglycerol acyltransferase (1-18:1, 2-18:1, 3-18:0), lipid particle | stearoyl-CoA + diglyceride (1-18:1, 2-18:1) → CoA + triglyceride (1-18:1, 2-18:1, 3-18:0) | lp | 2.3.1.20, 2.3.1.22 | O74850 | 22345606
TAG lipase (1-18:1, 2-18:1, 3-18:0), lipid particle | triglyceride (1-18:1, 2-18:1, 3-18:0) + H2O → H+ + stearate + diglyceride (1-18:1, 2-18:1) | lp | 3.1.1.-, 3.1.1.3 | Q9Y7P3 | 22345606
diacylglycerol acyltransferase (1-18:1, 2-18:1, 3-18:1), lipid particle | oleoyl-CoA + diglyceride (1-18:1, 2-18:1) → CoA + triglyceride (1-18:1, 2-18:1, 3-18:1) | lp | 2.3.1.20, 2.3.1.22 | O74850 | 22345606
TAG lipase (1-18:1, 2-18:1, 3-18:1), lipid particle | triglyceride (1-18:1, 2-18:1, 3-18:1) + H2O → H+ + oleate + diglyceride (1-18:1, 2-18:1) | lp | 3.1.1.-, 3.1.1.3 | Q9Y7P3 | 22345606
DGPP phosphatase (1-16:0, 2-16:1), vacuolar membrane | H2O + 1,2-diacylglycerol 3-diphosphate (1-16:0, 2-16:1) → phosphatidate (1-16:0, 2-16:1) + phosphate + 2 H+ | vm | 3.1.3.4, 3.1.3.81 | Q9UUA6 | 22345606
PA kinase (1-16:0, 2-16:1), vacuolar membrane | phosphatidate (1-16:0, 2-16:1) + H+ + ATP ⇌ ADP + 1,2-diacylglycerol 3-diphosphate (1-16:0, 2-16:1) | vm | - | - | -
DGPP phosphatase (1-16:1, 2-16:1), vacuolar membrane | H2O + 1,2-diacylglycerol 3-diphosphate (1-16:1, 2-16:1) → phosphate + phosphatidate (1-16:1, 2-16:1) + 2 H+ | vm | 3.1.3.4, 3.1.3.81 | Q9UUA6 | 22345606
PA kinase (1-16:1, 2-16:1), vacuolar membrane | phosphatidate (1-16:1, 2-16:1) + H+ + ATP ⇌ ADP + 1,2-diacylglycerol 3-diphosphate (1-16:1, 2-16:1) | vm | - | - | -
DGPP phosphatase (1-18:0, 2-16:1), vacuolar membrane | H2O + 1,2-diacylglycerol 3-diphosphate (1-18:0, 2-16:1) → phosphate + phosphatidate (1-18:0, 2-16:1) + 2 H+ | vm | 3.1.3.4, 3.1.3.81 | Q9UUA6 | 22345606
PA kinase (1-18:0, 2-16:1), vacuolar membrane | phosphatidate (1-18:0, 2-16:1) + H+ + ATP ⇌ ADP + 1,2-diacylglycerol 3-diphosphate (1-18:0, 2-16:1) | vm | - | - | -
DGPP phosphatase (1-18:1, 2-16:1), vacuolar membrane | H2O + 1,2-diacylglycerol 3-diphosphate (1-18:1, 2-16:1) → phosphate + phosphatidate (1-18:1, 2-16:1) + 2 H+ | vm | 3.1.3.4, 3.1.3.81 | Q9UUA6 | 22345606
PA kinase (1-18:1, 2-16:1), vacuolar membrane | phosphatidate (1-18:1, 2-16:1) + H+ + ATP ⇌ ADP + 1,2-diacylglycerol 3-diphosphate (1-18:1, 2-16:1) | vm | - | - | -
DGPP phosphatase (1-16:0, 2-18:1), vacuolar membrane | H2O + 1,2-diacylglycerol 3-diphosphate (1-16:0, 2-18:1) → phosphate + phosphatidate (1-16:0, 2-18:1) + 2 H+ | vm | 3.1.3.4, 3.1.3.81 | Q9UUA6 | 22345606
PA kinase (1-16:0, 2-18:1), vacuolar membrane | phosphatidate (1-16:0, 2-18:1) + H+ + ATP ⇌ ADP + 1,2-diacylglycerol 3-diphosphate (1-16:0, 2-18:1) | vm | - | - | -
DGPP phosphatase (1-16:1, 2-18:1), vacuolar membrane | H2O + 1,2-diacylglycerol 3-diphosphate (1-16:1, 2-18:1) → phosphate + phosphatidate (1-16:1, 2-18:1) + 2 H+ | vm | 3.1.3.4, 3.1.3.81 | Q9UUA6 | 22345606
PA kinase (1-16:1, 2-18:1), vacuolar membrane | phosphatidate (1-16:1, 2-18:1) + H+ + ATP ⇌ ADP + 1,2-diacylglycerol 3-diphosphate (1-16:1, 2-18:1) | vm | - | - | -
DGPP phosphatase (1-18:0, 2-18:1), vacuolar membrane | H2O + 1,2-diacylglycerol 3-diphosphate (1-18:0, 2-18:1) → phosphate + phosphatidate (1-18:0, 2-18:1) + 2 H+ | vm | 3.1.3.4, 3.1.3.81 | Q9UUA6 | 22345606
PA kinase (1-18:0, 2-18:1), vacuolar membrane | phosphatidate (1-18:0, 2-18:1) + H+ + ATP ⇌ ADP + 1,2-diacylglycerol 3-diphosphate (1-18:0, 2-18:1) | vm | - | - | -
DGPP phosphatase (1-18:1, 2-18:1), vacuolar membrane | H2O + 1,2-diacylglycerol 3-diphosphate (1-18:1, 2-18:1) → phosphate + phosphatidate (1-18:1, 2-18:1) + 2 H+ | vm | 3.1.3.4, 3.1.3.81 | Q9UUA6 | 22345606
PA kinase (1-18:1, 2-18:1), vacuolar membrane | phosphatidate (1-18:1, 2-18:1) + H+ + ATP ⇌ ADP + 1,2-diacylglycerol 3-diphosphate (1-18:1, 2-18:1) | vm | - | - | -

Subsystem: Glycerolipid metabolism